Cardiolipin Biosynthesis CL(a-13:0/16:0/16:0/i-19:0) (SMP0684685)

Organism: Rattus norvegicus
Category: Metabolite Pathway / Metabolic
Propagated by homology from SMP0234642

Description
Cardiolipin (CL) is an important component of the inner mitochondrial membrane where it constitutes about 20% of the total lipid composition. It is essential for the optimal function of numerous enzymes that are involved in mitochondrial energy metabolism (Wikipedia). Cardiolipin biosynthesis occurs mainly in the mitochondria, but there also exists an alternative synthesis route for CDP-diacylglycerol that takes place in the endoplasmic reticulum. This second route may supplement this pathway. All membrane-localized enzymes are coloured dark green in the image. First, dihydroxyacetone phosphate (or glycerone phosphate) from glycolysis is used by the cytosolic enzyme glycerol-3-phosphate dehydrogenase [NAD(+)] to synthesize sn-glycerol 3-phosphate. Second, the mitochondrial outer membrane enzyme glycerol-3-phosphate acyltransferase esterifies an acyl-group to the sn-1 position of sn-glycerol 3-phosphate to form 1-acyl-sn-glycerol 3-phosphate (lysophosphatidic acid or LPA). Third, the enzyme 1-acyl-sn-glycerol-3-phosphate acyltransferase converts LPA into phosphatidic acid (PA or 1,2-diacyl-sn-glycerol 3-phosphate) by esterifying an acyl-group to the sn-2 position of the glycerol backbone. PA is then transferred to the inner mitochondrial membrane to continue cardiolipin synthesis. Fourth, magnesium-dependent phosphatidate cytidylyltransferase catalyzes the conversion of PA into CDP-diacylglycerol. Fifth, CDP-diacylglycerol--glycerol-3-phosphate 3-phosphatidyltransferase synthesizes phosphatidylglycerophosphate (PGP). Sixth, phosphatidylglycerophosphatase and protein-tyrosine phosphatase dephosphorylates PGP to form phosphatidylglycerol (PG). Last, cardiolipin synthase catalyzes the synthesis of cardiolipin by transferring a phosphatidyl group from a second CDP-diacylglycerol to PG. It requires a divalent metal cation cofactor.

References
PMID 15057822, PMID 22673903, PMID 15489334, PMID 15632090